KBase model GCF_000011245.1: Exchange and demand reactions
Organism: Oceanobacillus iheyensis HTE831
114 reactions.

Boundary reactions, extracellular space, leaves the system: Gly-Gln; ARSENOBETAINE; Amylotriose; GLCN; BET; Gly-Cys; D-Mannitol; L-methionine R-oxide; Deoxyguanosine; Acetoacetate; Gly-Met; Thymidine; Spermidine; Maltohexaose; Inosine; gly-asp-L; N-Acetyl-D-glucosamine; CELB; Butyro-betaine; L-Alanine; Fumarate; Deoxycytidine; Gly-Phe; Butyrate; Ornithine; Thyminose; Thiamin; D-Methionine; Sorbitol; Hg2+; Sucrose; Maltose; Ala-His; Adenosine; Uracil; Ursin; Uridine; Cys-Gly; L-Glutamine; L-Valine; Ala-Gln; Cd2+; BIOT; L-alanylglycine; Ala-Leu; L-Methionine S-oxide; L-Glutamate; GLUM; L-Arabinose; Pb; L-Methionine; PAN; Arsenate; CO2; Succinate; L-Arginine; Gly-Tyr; Riboflavin; Galactose; (R)-3-Hydroxybutanoate; ala-L-asp-L; Gly-Leu; ala-L-glu-L; L-Lysine; Ferrichrome; gly-glu-L; Cytidine; Deoxyadenosine; met-L-ala-L; Deoxyinosine; L-Tryptophan; Xylose; Aminoethanol; L-Leucine; 4-Hydroxy-benzylalcohol; D-Ribose; Arsenite; gly-pro-L; Glycerol; Putrescine; TRHL; L-Proline; 2-keto-3-deoxygluconate; Deoxyuridine; Salicin; L-Isoleucine; Dulcose; D-Mannose; L-Lactate; XAN; Choline; ala-L-Thr-L; crotonobetaine; gly-asn-L; D-Fructose.
Boundary reactions, extracellular space, both ways: Ca2+; O2; H+; Sulfate; Cl-; Mn2+; fe3; K+; Co2+; Phosphate; Cu2+; Zn2+; Mg; D-Glucose; NH3; Na+; H2O.
Boundary reactions, cytosol, leaves the system: Biomass; glycogen(n-1).